Cardiolipin Biosynthesis CL(22:5(4Z,7Z,10Z,13Z,16Z)/18:2(9Z,12Z)/22:5(7Z,10Z,13Z,16Z,19Z)/22:5(4Z,7Z,10Z,13Z,16Z)) (SMP0029948, PW030825)

Organism: Homo sapiens
Category: Metabolite Pathway / Metabolic

Summary
Cardiolipin (CL) is an important component of the inner mitochondrial membrane where it constitutes about 20% of the total lipid composition. It is essential for the optimal function of numerous enzymes that are involved in mitochondrial energy metabolism. (Wikipedia) Cardiolipin biosynthesis occurs mainly in the mitochondria, but there also exists an alternative synthesis route for CDP-diacylglycerol that takes place in the endoplasmic reticulum. This second route may supplement this pathway. All membrane-localized enzymes are coloured dark green in the image. First, dihydroxyacetone phosphate (or glycerone phosphate) from glycolysis is used by the cytosolic enzyme glycerol-3-phosphate dehydrogenase [NAD(+)] to synthesize sn-glycerol 3-phosphate. Second, the mitochondrial outer membrane enzyme glycerol-3-phosphate acyltransferase esterifies an acyl-group to the sn-1 position of sn-glycerol 3-phosphate to form 1-acyl-sn-glycerol 3-phosphate (lysophosphatidic acid or LPA). Third, the enzyme 1-acyl-sn-glycerol-3-phosphate acyltransferase converts LPA into phosphatidic acid (PA or 1,2-diacyl-sn-glycerol 3-phosphate) by esterifying an acyl-group to the sn-2 position of the glycerol backbone. PA is then transferred to the inner mitochondrial membrane to continue cardiolipin synthesis. Fourth, magnesium-dependent phosphatidate cytidylyltransferase catalyzes the conversion of PA into CDP-diacylglycerol. Fifth, CDP-diacylglycerol--glycerol-3-phosphate 3-phosphatidyltransferase synthesizes phosphatidylglycerophosphate (PGP). Sixth, phosphatidylglycerophosphatase and protein-tyrosine phosphatase dephosphorylates PGP to form phosphatidylglycerol (PG). Last, cardiolipin synthase catalyzes the synthesis of cardiolipin by transferring a phosphatidyl group from a second CDP-diacylglycerol to PG. It requires a divalent metal cation cofactor.

Reactions
1. NADH + Dihydroxyacetone phosphate + Hydrogen Ion => NAD + Glycerol 3-phosphate; catalysed by Glycerol-3-phosphate dehydrogenase [NAD(+)], cytoplasmic (GPD1)
2. Osbondoyl-CoA + Glycerol 3-phosphate => Coenzyme A + LPA(22:5(4Z,7Z,10Z,13Z,16Z)/0:0); catalysed by Glycerol-3-phosphate acyltransferase 1, mitochondrial (GPAM)
3. Linoleoyl-CoA + LPA(22:5(4Z,7Z,10Z,13Z,16Z)/0:0) => PA(22:5(4Z,7Z,10Z,13Z,16Z)/18:2(9Z,12Z)) + Coenzyme A; catalysed by 1-acyl-sn-glycerol-3-phosphate acyltransferase epsilon (AGPAT5)
4. PA(22:5(4Z,7Z,10Z,13Z,16Z)/18:2(9Z,12Z)) + Cytidine triphosphate => CDP-DG(22:5(4Z,7Z,10Z,13Z,16Z)/18:2(9Z,12Z)) + Pyrophosphate; catalysed by Phosphatidate cytidylyltransferase 2 (CDS2); EC 2.7.7.41
5. CDP-DG(22:5(4Z,7Z,10Z,13Z,16Z)/18:2(9Z,12Z)) + Glycerol 3-phosphate => Cytidine monophosphate + PGP(22:5(4Z,7Z,10Z,13Z,16Z)/18:2(9Z,12Z)); catalysed by CDP-diacylglycerol--glycerol-3-phosphate 3-phosphatidyltransferase, mitochondrial (PGS1); EC 2.7.8.5
6. Water + PGP(22:5(4Z,7Z,10Z,13Z,16Z)/18:2(9Z,12Z)) => PG(22:5(4Z,7Z,10Z,13Z,16Z)/18:2(9Z,12Z)) + Phosphate; catalysed by Phosphatidylglycerophosphatase and protein-tyrosine phosphatase 1 (PTPMT1)
7. CDP-DG(22:5(7Z,10Z,13Z,16Z,19Z)/22:5(4Z,7Z,10Z,13Z,16Z)) + PG(22:5(4Z,7Z,10Z,13Z,16Z)/18:2(9Z,12Z)) => Cytidine monophosphate + CL(22:5(4Z,7Z,10Z,13Z,16Z)/18:2(9Z,12Z)/22:5(7Z,10Z,13Z,16Z,19Z)/22:5(4Z,7Z,10Z,13Z,16Z)); catalysed by Cardiolipin synthase (CRLS1)

Linked pathways
Glycolysis via Dihydroxyacetone phosphate

Proteins
Phosphatidate cytidylyltransferase 2 (CDS2, O95674); Cardiolipin synthase (CRLS1, Q9UJA2); CDP-diacylglycerol--glycerol-3-phosphate 3-phosphatidyltransferase, mitochondrial (PGS1, Q32NB8); Glycerol-3-phosphate acyltransferase 1, mitochondrial (GPAM, Q9HCL2); Glycerol-3-phosphate dehydrogenase [NAD(+)], cytoplasmic (GPD1, P21695); Phosphatidylglycerophosphatase and protein-tyrosine phosphatase 1 (PTPMT1, Q8WUK0); 1-acyl-sn-glycerol-3-phosphate acyltransferase epsilon (AGPAT5, Q9NUQ2)

Metabolites
CDP-DG(22:5(4Z,7Z,10Z,13Z,16Z)/18:2(9Z,12Z)); CDP-DG(22:5(7Z,10Z,13Z,16Z,19Z)/22:5(4Z,7Z,10Z,13Z,16Z)); CL(22:5(4Z,7Z,10Z,13Z,16Z)/18:2(9Z,12Z)/22:5(7Z,10Z,13Z,16Z,19Z)/22:5(4Z,7Z,10Z,13Z,16Z)); Coenzyme A; Cytidine monophosphate; Cytidine triphosphate; Dihydroxyacetone phosphate; Glycerol 3-phosphate; Hydrogen Ion; LPA(22:5(4Z,7Z,10Z,13Z,16Z)/0:0); Linoleoyl-CoA; NAD; NADH; Osbondoyl-CoA; PA(22:5(4Z,7Z,10Z,13Z,16Z)/18:2(9Z,12Z)); PG(22:5(4Z,7Z,10Z,13Z,16Z)/18:2(9Z,12Z)); PGP(22:5(4Z,7Z,10Z,13Z,16Z)/18:2(9Z,12Z)); Phosphate; Pyrophosphate; Water

References
PMID 16678169, PMID 21173190, PMID 22409430, PMID 18238778, PMID 16460752, PMID 24549054, PMID 7772607, PMID 14702039, PMID 17974005